# Ribosome - Paraburkholderia phytofirmans OLGA172
KEGG pathway buz03010
Organism: Paraburkholderia phytofirmans OLGA172 (Prokaryotes > Bacteria > Betaproteobacteria > Paraburkholderia)
Projected from a reference pathway through KEGG orthologs, so not all of it need apply to this organism.
Class: Genetic Information Processing > Translation

[Genes]
rpsA (AYM40_15130): 30S ribosomal protein S1 [K02945]
AYM40_12720: 30S ribosomal protein S2 [K02967]
AYM40_18905: 30S ribosomal protein S3 [K02982]
AYM40_18810: 30S ribosomal protein S4 [K02986]
AYM40_18850: 30S ribosomal protein S5 [K02988]
AYM40_09365: 30S ribosomal protein S6 [K02990]
AYM40_18955: 30S ribosomal protein S7 [K02992]
AYM40_18865: 30S ribosomal protein S8 [K02994]
AYM40_17480: 30S ribosomal protein S9 [K02996]
rpsJ (AYM40_18940): 30S ribosomal protein S10 [K02946]
AYM40_18815: 30S ribosomal protein S11 [K02948]
AYM40_18960: 30S ribosomal protein S12 [K02950]
AYM40_18820: 30S ribosomal protein S13 [K02952]
AYM40_18870: 30S ribosomal protein S14 [K02954]
AYM40_05155: 30S ribosomal protein S15 [K02956]
rpsP (AYM40_15010): 30S ribosomal protein S16 [K02959]
AYM40_18890: 30S ribosomal protein S17 [K02961]
AYM40_09375: 30S ribosomal protein S18 [K02963]
AYM40_18915: 30S ribosomal protein S19 [K02965]
AYM40_16645: 30S ribosomal protein S20 [K02968]
AYM40_22475: 30S ribosomal protein S21 [K02970]
AYM40_19760: 30S ribosomal protein S21 [K02970]
AYM40_18990: 50S ribosomal protein L1 [K02863]
AYM40_18920: 50S ribosomal protein L2 [K02886]
AYM40_18935: 50S ribosomal protein L3 [K02906]
AYM40_18930: 50S ribosomal protein L4 [K02926]
AYM40_18875: 50S ribosomal protein L5 [K02931]
AYM40_18860: 50S ribosomal protein L6 [K02933]
rplL (AYM40_18980): 50S ribosomal protein L7/L12 [K02935]
AYM40_09380: 50S ribosomal protein L9 [K02939]
AYM40_18985: 50S ribosomal protein L10 [K02864]
AYM40_18995: 50S ribosomal protein L11 [K02867]
AYM40_17485: 50S ribosomal protein L13 [K02871]
AYM40_18885: 50S ribosomal protein L14 [K02874]
AYM40_18840: 50S ribosomal protein L15 [K02876]
AYM40_18900: 50S ribosomal protein L16 [K02878]
AYM40_18800: 50S ribosomal protein L17 [K02879]
AYM40_18855: 50S ribosomal protein L18 [K02881]
AYM40_14995: 50S ribosomal protein L19 [K02884]
rplT (AYM40_13940): 50S ribosomal protein L20 [K02887]
AYM40_17935: 50S ribosomal protein L21 [K02888]
AYM40_18910: 50S ribosomal protein L22 [K02890]
rplW (AYM40_18925): 50S ribosomal protein L23 [K02892]
rplX (AYM40_18880): 50S ribosomal protein L24 [K02895]
AYM40_01655: 50S ribosomal protein L25/general stress protein Ctc [K02897]
rpmA (AYM40_17930): 50S ribosomal protein L27 [K02899]
rpmB (AYM40_16330): 50S ribosomal protein L28 [K02902]
AYM40_18895: 50S ribosomal protein L29 [K02904]
AYM40_18845: 50S ribosomal protein L30 [K02907]
rpmE2 (AYM40_11455): 50S ribosomal protein L31 [K02909]
rpmF (AYM40_14715): 50S ribosomal protein L32 [K02911]
rpmG (AYM40_16335): 50S ribosomal protein L33 [K02913]
AYM40_20450: 50S ribosomal protein L34 [K02914]
AYM40_13945: 50S ribosomal protein L35 [K02916]
AYM40_18825: 50S ribosomal protein L36 [K02919]
AYM40_05375: 16S ribosomal RNA [K01977]
AYM40_33220: 16S ribosomal RNA [K01977]
AYM40_18220: 16S ribosomal RNA [K01977]
AYM40_19055: 16S ribosomal RNA [K01977]
AYM40_24100: 16S ribosomal RNA [K01977]
AYM40_22520: 16S ribosomal RNA [K01977]
AYM40_25530: 16S ribosomal RNA [K01977]
AYM40_18205: 23S ribosomal RNA [K01980]
AYM40_19040: 23S ribosomal RNA [K01980]
AYM40_05390: 23S ribosomal RNA [K01980]
AYM40_22535: 23S ribosomal RNA [K01980]
AYM40_24115: 23S ribosomal RNA [K01980]
AYM40_25545: 23S ribosomal RNA [K01980]
AYM40_33205: 23S ribosomal RNA [K01980]
rrf (AYM40_05395): 5S ribosomal RNA [K01985]
rrf (AYM40_18200): 5S ribosomal RNA [K01985]
rrf (AYM40_22540): 5S ribosomal RNA [K01985]
rrf (AYM40_24120): 5S ribosomal RNA [K01985]
rrf (AYM40_25550): 5S ribosomal RNA [K01985]
rrf (AYM40_33200): 5S ribosomal RNA [K01985]
rrf (AYM40_19035): 5S ribosomal RNA [K01985]
